Alanine and aspartate metabolism in Bacillus cereus F837
Subsystem of AGORA2 Bacillus cereus F837, a genome-scale metabolic model of Bacillus cereus F837, version 2.01. It holds 15 reactions and 37 genes.

reaction | equation | compartment | EC | gene rule | PMID
ALAD_R: Alanine dehydrogenase (EC 1.4.1.1) | L-alanine + Water + Nicotinamide adenine dinucleotide ⇌ proton + Nicotinamide adenine dinucleotide - reduced + Ammonium + Pyruvate | cytosol | 1.4.1.1 | BCF_RS22785 or WP_001219405.1 or BCF_RS03025 or WP_001219745.1 | -
L_ALAOPAT: ala-L[c]:3-oxopropanoate aminotransferase | 2-methyl-3-oxopropanoate + L-alanine ⇌ (S)-3-aminoisobutyric acid + Pyruvate | cytosol | 2.6.1.18 | WP_000648373.1 or WP_000312968.1 | -
ALAR: Alanine Racemase | L-alanine ⇌ D-alanine | cytosol | 5.1.1.1 | WP_000390600.1 or WP_001995140.1 or BCF_RS10090 or BCF_RS01425 | -
ALAALA: D-alanine--D-alanine ligase (EC 6.3.2.4) | 2 D-alanine + ATP → ADP + D-Alanyl-D-alanine + proton + hydrogenphosphate | cytosol | 6.3.2.4 | - | -
DAAD: D-Amino acid dehydrogenase | D-alanine + Flavin adenine dinucleotide oxidized + Water → Flavin adenine dinucleotide reduced + Ammonium + Pyruvate | cytosol | 1.4.99.1 | BCF_RS13060 | -
DASPAT: D-Aspartate:2-oxoglutarate aminotransferase | 4-hydroxy-2-oxoglutarate(2-) + D-aspartate ⇌ erythro-4-hydroxy-L-glutamate(1-) + Oxaloacetate | cytosol | - | WP_000312968.1 or WP_000648373.1 | -
ASPTA: Aspartate Transaminase | 2-Oxoglutarate + L-aspartate ⇌ L-glutamate + Oxaloacetate | cytosol | 2.6.1.1 | BCF_RS09630 or BCF_RS14665 or BCF_RS07710 or BCF_RS18235 or WP_000761551.1 or BCF_RS16165 | -
DASPO1: D-Aspartate Oxidase | D-aspartate + Water + O2 → Hydrogen peroxide + Ammonium + Oxaloacetate | cytosol | - | WP_001215254.1 | -
NACASPAH: N-Acetyl-L-Aspartate Amidohydrolase | N-acetyl-L-aspartate(2-) + Water → Acetate + L-aspartate | cytosol | 3.5.1.15 | BCF_RS00110 or BCF_RS11150 | -
ARGSS: Argininosuccinate Synthase | L-aspartate + ATP + L-citrulline → AMP + N(omega)-(L-Arginino)succinate + proton + Diphosphate | cytosol | 6.3.4.5 | BCF_RS22820 or WP_000412326.1 | -
ARGSL: Argininosuccinate Lyase | N(omega)-(L-Arginino)succinate ⇌ L-arginine + Fumarate | cytosol | 4.3.2.1 | BCF_RS17245 or WP_000041251.1 or BCF_RS22815 or WP_000813982.1 | -
ASNS2: asparagine synthetase | L-aspartate + ATP + Ammonium → AMP + L-asparagine + proton + Diphosphate | cytosol | 6.3.1.1 | BCF_RS08730 | -
r0127: L-Asparagine Amidohydrolase / Cyanoamino Acid Metabolism / Nitrogen Metabolism Ec:3.5.1.1 Ec:3.5.1.38 | L-asparagine + Water → L-aspartate + Ammonium | cytosol | 3.5.1.38 | BCF_RS07455 or WP_001989817.1 | -
ASPNH4Li: L Aspartate ammonia ligase ADP forming, irreversible | L-aspartate + ATP + Ammonium → ADP + L-asparagine + proton + hydrogenphosphate | cytosol | - | WP_000287857.1 or WP_000084953.1 | -
ASPT: L-aspartase | L-aspartate → Fumarate + Ammonium | cytosol | 4.3.1.1 | BCF_RS08690 or BCF_RS03100 or WP_000224205.1 or WP_001251907.1 or BCF_RS14945 or WP_000562145.1 | -